Organism: Bos taurus
Category: Metabolic
Propagated by homology from PW042787

Description
A triglyceride (TG, triacylglycerol, TAG, or triacylglyceride) is an ester derived from glycerol and three fatty acids. Triglycerides are the main constituents of body fat in humans and other animals, as well as vegetable fat. They are also present in the blood to enable the bidirectional transference of adipose fat and blood glucose from the liver, and are a major component of human skin oils. (Wikipedia) De novo biosynthesis of triglycerides is also known as the phosphatidic acid pathway, and it is mainly associated with the liver and adipose tissue. All membrane-localized enzymes are coloured dark green in the image. First, dihydroxyacetone phosphate (or glycerone phosphate) from glycolysis is used by the cytosolic enzyme glycerol-3-phosphate dehydrogenase [NAD(+)] to synthesize sn-glycerol 3-phosphate. Second, the mitochondrial outer membrane enzyme glycerol-3-phosphate acyltransferase esterifies an acyl-group to the sn-1 position of sn-glycerol 3-phosphate to form 1-acyl-sn-glycerol 3-phosphate (lysophosphatidic acid or LPA). The next three steps are localized to the endoplasmic reticulum membrane. The enzyme 1-acyl-sn-glycerol-3-phosphate acyltransferase converts LPA into phosphatidic acid (1,2-diacyl-sn-glycerol 3-phosphate) by esterifying an acyl-group to the sn-2 position of the glycerol backbone. Next, magnesium-dependent phosphatidate phosphatase catalyzes the conversion of phosphatidic acid into diacylglycerol. Last, the enzyme diacylglycerol O-acyltransferase synthesizes triacylglycerol from diacylglycerol and a fatty acyl-CoA.

Proteins
Glycerol-3-phosphate dehydrogenase [NAD(+)], cytoplasmic (GPD1, Q5EA88)

Metabolites
Anteisopentadecanoyl-CoA; Coenzyme A; DG(i-22:0/21:0/0:0); Dihydroxyacetone phosphate; Glycerol 3-phosphate; Heneicosanoyl-CoA; Hydrogen Ion; Isodocosanoyl-CoA; LysoPA(i-22:0/0:0); NAD; NADH; PA(i-22:0/21:0); Phosphate; TG(i-22:0/21:0/a-15:0); Water

Reactions among these elements
1. Dihydroxyacetone phosphate + NADH => Glycerol 3-phosphate + NAD; catalysed by Glycerol-3-phosphate dehydrogenase [NAD(+)], cytoplasmic (GPD1)
2. Isodocosanoyl-CoA + Glycerol 3-phosphate => Coenzyme A + LysoPA(i-22:0/0:0); catalysed by Glycerol-3-phosphate acyltransferase (GNPAT)
3. LysoPA(i-22:0/0:0) + Heneicosanoyl-CoA => Coenzyme A + PA(i-22:0/21:0); catalysed by 1-Acyl-sn-glycerol-3-phosphate acyltransferase
4. PA(i-22:0/21:0) + Water => DG(i-22:0/21:0/0:0) + Phosphate; catalysed by Phosphatidate phosphatase
5. DG(i-22:0/21:0/0:0) + Anteisopentadecanoyl-CoA => TG(i-22:0/21:0/a-15:0) + Coenzyme A; catalysed by Diacylglycerol O-acyltransferase

Pathway: De Novo Triacylglycerol Biosynthesis TG(i-22:0/21:0/a-15:0) (PW166907)